Path2Models BMID000000142337: Biosynthesis of unsaturated fatty acids
Organism: Pectobacterium carotovorum subsp. carotovorum PCC21
10 reactions and 12 genes.
The model assigns no subsystems; reactions are grouped by the KEGG pathway of their KEGG reaction, so a group may be only a fragment of its pathway. Arrows are two-way because the pipeline did not curate directions.

1. R07765 (MNXR1839_i), EC 1.3.1.93
   H(+) + NADH(2-) + (2E)-Octadecenoyl-[acp] <-> Octadecanoyl-[acyl-carrier protein] + NAD(+)  (intracellular)
   Genes: PCC21_024480

2. R07764 (MNXR148_i), EC 4.2.1.134
   H2O + (2E)-Octadecenoyl-[acp] <-> 3-Hydroxyoctadecanoyl-[acp]  (intracellular)
   Genes: PCC21_009850

3. R07763 (MNXR192_i), EC 1.1.1.100
   H(+) + 3-Oxostearoyl-[acp] + NADPH <-> 3-Hydroxyoctadecanoyl-[acp] + NADP(+)  (intracellular)
   Genes: PCC21_026120

4. R07759 (MNXR60504_i), EC 1.1.1.-, 1.1.1.211, 1.1.1.330
   H(+) + 3-oxooctadecanoyl-CoA(4-) + NADPH <-> 3-hydroxyoctadecanoyl-CoA(4-) + NADP(+)  (intracellular)
   Genes: PCC21_026120

5. R07762 (MNXR36453_i), EC 2.3.1.179, 2.3.1.199, 2.3.1.41
   CO(2) + 3-Oxostearoyl-[acp] + holo-[acyl-carrier protein] <-> carboxyacetyl-[acyl-carrier protein] + palmitoyl-[acyl-carrier protein]  (intracellular)
   Genes: PCC21_026100 or PCC21_028750

6. R07951 (MNXR44311_i), EC 4.2.1.-
   H2O + (2E,6Z,9Z,12Z,15Z,18Z)-Tetracosahexa-2,6,9,12,15,18-enoyl-CoA <-> (6Z,9Z,12Z,15Z,18Z)-3-Hydroxytetracosapenta-6,9,12,15,18-enoyl-CoA  (intracellular)
   Genes: PCC21_001940 or PCC21_028900

7. Palmitoyl-CoA hydrolase (MNXR1988_i), EC 3.1.2.2, 3.1.2.22
   H2O + palmitoyl-CoA <-> H(+) + palmitate + CoA  (intracellular)
   Genes: PCC21_020550 or PCC21_010950 or PCC21_011530 or PCC21_019980 or PCC21_036010

8. Stearoyl-CoA hydrolase (MNXR1990_i), EC 3.1.2.2, 3.1.2.20
   H2O + stearoyl-CoA(4-) <-> H(+) + CoA + stearate  (intracellular)
   Genes: PCC21_010950 or PCC21_011530

9. Oleoyl-CoA hydrolase (MNXR1991_i), EC 3.1.2.-, 3.1.2.2, 3.1.2.20
   H2O + oleoyl-CoA(4-) <-> H(+) + CoA + oleate  (intracellular)
   Genes: PCC21_010950 or PCC21_011530

10. R07935 (MNXR44302_i), EC 4.2.1.-, 4.2.1.74
   H2O + (2E,6Z,9Z,12Z,15Z,18Z,21Z)-Tetracosahepta-2,6,9,12,15,18,21-enoyl- CoA <-> (6Z,9Z,12Z,15Z,18Z,21Z)-3-Hydroxytetracosahexa-6,9,12,15,18,21- enoyl-CoA  (intracellular)
   Genes: PCC21_001940 or PCC21_028900